Lactobacillus sakei subsp sakei DSM 20017 JCM 1157 (complicatedZ/CGP), a genome-scale metabolic model of an organism or community that the file does not name: subsystems with one or two reactions

Benzoate degradation
- 2-Hydroxymuconate <-> 4-Oxalocrotonate in the cytosol. 4-oxalocrotonate tautomerase (EC 5.3.2.6), encoded by LEUCM_RS07680.
- 2-Carboxy-2,5-dihydro-5-oxofuran-2-acetate + H+ -> 5-Oxo-4,5-dihydrofuran-2-acetate + CO2 in the cytosol. 4-carboxymuconolactone decarboxylase (EC 4.1.1.44), encoded by LEUCM_RS06240.

Tryptophan metabolism
- 2 Acetyl-CoA <-> Acetoacetyl-CoA + CoA in the cytosol. Acetyl Coenzyme A C-Acetyltransferase (EC 2.3.1.9), encoded by LEUCM_RS04875 or LEUCM_RS04875.
- N-(5-Phospho-D-ribosyl)anthranilate <-> 1-(2-Carboxyphenylamino)-1-deoxy-D-ribulose 5-phosphate in the cytosol. phosphoribosylanthranilate isomerase (EC 5.3.1.24), encoded by LEUCM_RS01200.

Phosphonate and phosphinate metabolism
- (2-Aminoethyl)phosphonate + Pyruvate -> L-alanine + Phosphonoacetaldehyde in the cytosol. 2 aminoethylphosphonate pyruvate transaminase (EC 2.6.1.37), encoded by LEUCM_RS03950.

Biotin metabolism
- Holocarboxylase (biotin covalent bound to Lys residue of apoC) + ATP + Bicarbonate -> ADP + Carboxybiotin-carboxyl-carrier protein + H+ + phosphate in the cytosol. biotin-carboxyl-carrier-protein:carbon-dioxide ligase (ADP-forming), encoded by unknown gene and LEUCM_RS08060 and unknown gene and LEUCM_RS08070.

Heme synthesis
- Coproporphyrinogen III + 2 H+ + O2 -> 2 CO2 + 2 H2O + Protoporphyrinogen IX in the cytosol. Coproporphyrinogen Oxidase (O2 Required) (EC 1.3.3.3), encoded by LEUCM_RS06080.

Vitamin B6 metabolism
- D-Erythrose 4-phosphate + H2O + NAD+ <-> 4-Phospho-D-erythronate + 2 H+ + NADH in the cytosol. Erythrose 4-phosphate dehydrogenase (EC 1.2.1.72), encoded by LEUCM_RS09150.
- Glyceraldehyde 3-phosphate + L-glutamine + D-ribulose 5-phosphate(2-) -> L-glutamate + 3 H2O + H+ + phosphate + Pyridoxal 5-phosphate in the cytosol. Pyridoxine biosynthesis glutamine amidotransferase (EC 2.4.2.-), no gene assigned.

Glutamate metabolism
- D-Glutamate <-> L-glutamate in the cytosol. glutamate racemase (EC 5.1.1.3), encoded by LEUCM_RS00450.
- ATP + L-glutamate + Ammonium -> ADP + L-glutamine + H+ + phosphate in the cytosol. Glutamine Synthetase (EC 6.3.1.2), encoded by LEUCM_RS05695.

tRNA Charging
- ATP + L-glutamate + tRNA (Glu) -> AMP + L-Glutamyl-tRNA(Glu) + Diphosphate in the cytosol. Glutamyl-tRNA synthetase (EC 6.1.1.17), encoded by LEUCM_RS01050.

Tetrahydrobiopterin metabolism
- GTP + H2O -> 7,8-dihydroneopterin 3-triphosphate(4-) + Formate + H+ in the cytosol. GTP Cyclohydrolase I (EC 3.5.4.16), encoded by LEUCM_RS06685.

Miscellaneous
- CO2 + H2O <-> H+ + Bicarbonate in the cytosol. Carboxylic Acid Dissociation (EC 4.2.1.1), no gene assigned.

Biosynthesis of siderophore group nonribosomal peptides
- H2O + Isochorismate -> 2,3-Dihydro-2,3-dihydroxybenzoate + Pyruvate in the cytosol. isochorismatase (EC 3.3.2.1), encoded by LEUCM_RS03035.

Lysine metabolism
- L-2-Amino-6-oxopimelate -> H2O + H+ + 2,3,4,5-Tetrahydrodipicolinate in the cytosol. L-2-Amino-6-oxopimelate conversion to 2,3,4,5-Tetrahydrodipicolinate (spontaneous), no gene assigned.

Aminophosphonate metabolism
- H2O + Phosphonoacetaldehyde -> Acetaldehyde + phosphate in the cytosol. phosphonoacetaldehyde hydrolase (EC 3.11.1.1), encoded by LEUCM_RS03955.

Oxidative phosphorylation
- H2O + Diphosphate -> H+ + 2 phosphate in the cytosol. Inorganic Diphosphatase (EC 3.6.1.1), encoded by LEUCM_RS07305.

Lipoate metabolism
- ATP + Lipoate <-> lipoyl-AMP(1-) + Diphosphate in the cytosol. RE1944 (EC 2.3.1.65), encoded by LEUCM_RS07500 or LEUCM_RS04090.

Nucleotide sugar metabolism
- dTDP-glucose(2-) -> dTDP-4-dehydro-6-deoxy-alpha-D-glucose(2-) + H2O in the cytosol. DTDPglucose 4, 6-Dehydratase (EC 4.2.1.46), encoded by LEUCM_RS04835.

Others
- H2O + Peptide-L-methionine + Oxidized thioredoxin <-> Peptide-L-methionine (R)-S-oxide + Reduced thioredoxin in the cytosol. Peptide-methionine thioredoxin-disulfide S-oxidoreductase, encoded by LEUCM_RS07850.

Sulfur metabolism
- H+ + NADPH + Oxidized thioredoxin <-> NADP+ + Reduced thioredoxin in the cytosol. Thioredoxin reductase (EC 1.8.1.9), encoded by LEUCM_RS00315 or LEUCM_RS00460 or LEUCM_RS09490.

Unassigned
- ATP + D-glycerate -> 3-Phospho-D-glycerate + ADP + H+ in the cytosol. ATP:(R)-Glycerate 3-Phosphotransferase Ec:2.7.1.31, encoded by LEUCM_RS08590.